One subsystem of AGORA2 Klebsiella pneumoniae 540 1460, a genome-scale metabolic model of Klebsiella pneumoniae 540 1460, version 2.01: 13 reactions and 14 genes.
Reactions are grouped by the subsystem they have in other AGORA2 strains.

1. adenylsuccinate lyase, EC 4.3.2.2
   N6-(1,2-Dicarboxyethyl)-AMP <-> AMP + Fumarate  (cytoplasm)
   Genes: WP_004150804.1 or J053_RS04765 or J053_RS04765 or WP_004150804.1

2. adenylosuccinate lyase, EC 4.3.2.2
   (S)-2-[5-Amino-1-(5-phospho-D-ribosyl)imidazole-4-carboxamido]succinate <-> 5-Amino-1-(5-Phospho-D-ribosyl)imidazole-4-carboxamide + Fumarate  (cytoplasm)
   Genes: J053_RS04765 or WP_004150804.1 or J053_RS04765 or WP_004150804.1

3. Phosphoribosylaminoimidazolecarboxamide Formyltransferase, EC 2.1.2.3
   10-Formyltetrahydrofolate + 5-Amino-1-(5-Phospho-D-ribosyl)imidazole-4-carboxamide <-> 5-Formamido-1-(5-phospho-D-ribosyl)imidazole-4-carboxamide + 5,6,7,8-Tetrahydrofolate  (cytoplasm)
   Genes: 1304923.3.2007_12.peg

4. IMP Cyclohydrolase, EC 2.1.2.3, 3.5.4.10
   H2O + IMP <-> 5-Formamido-1-(5-phospho-D-ribosyl)imidazole-4-carboxamide  (cytoplasm)
   Genes: 1304923.3.2007_12.peg

5. Glutamine Phosphoribosyldiphosphate Amidotransferase, EC 2.4.2.14
   L-glutamine + H2O + 5-Phospho-alpha-D-ribose 1-diphosphate -> L-glutamate + Diphosphate + 5-Phospho-beta-D-ribosylamine  (cytoplasm)
   Genes: 1304923.3.1682.peg

6. phosphoribosylglycinamide synthetase, EC 6.3.4.13
   ATP + Glycine + 5-Phospho-beta-D-ribosylamine -> ADP + N1-(5-Phospho-D-ribosyl)glycinamide + H+ + phosphate  (cytoplasm)
   Genes: 1304923.3.2006.peg

7. phosphoribosylglycinamide formyltransferase, irreversible, EC 2.1.2.2
   10-Formyltetrahydrofolate + N1-(5-Phospho-D-ribosyl)glycinamide -> N2-Formyl-N1-(5-phospho-D-ribosyl)glycinamide + H+ + 5,6,7,8-Tetrahydrofolate  (cytoplasm)
   Genes: 1304923.3.318_4.peg or 1304923.3.4116_3.peg

8. Phosphoribosylformylglycinamidine Synthase, EC 6.3.5.3
   ATP + N2-Formyl-N1-(5-phospho-D-ribosyl)glycinamide + L-glutamine + H2O -> ADP + 2-(Formamido)-N1-(5-phospho-D-ribosyl)acetamidine + L-glutamate + H+ + phosphate  (cytoplasm)
   Genes: 1304923.3.2406_5_6.peg or 1304923.3.2406_5_6.peg

9. phosphoribosylaminoimidazole synthase, EC 6.3.3.1
   ATP + 2-(Formamido)-N1-(5-phospho-D-ribosyl)acetamidine -> ADP + 5-amino-1-(5-phospho-D-ribosyl)imidazole + 2 H+ + phosphate  (cytoplasm)
   Genes: 1304923.3.4115_8.peg

10. Phosphoribosylaminoimidazole carboxylase, EC 4.1.1.21
   5-amino-1-(5-phospho-D-ribosyl)imidazole + ATP + Bicarbonate -> 5-amino-1-(5-phospho-D-ribosyl)imidazole-4-carboxylate + ADP + H+ + phosphate  (cytoplasm)
   Genes: 1304923.3.4765_9.peg

11. phosphoribosylaminoimidazolesuccinocarboxamide synthase, EC 6.3.2.6
   5-amino-1-(5-phospho-D-ribosyl)imidazole-4-carboxylate + L-aspartate + ATP -> (S)-2-[5-Amino-1-(5-phospho-D-ribosyl)imidazole-4-carboxamido]succinate + ADP + H+ + phosphate  (cytoplasm)
   Genes: 1304923.3.472_10.peg

12. GAR transformylase-T, EC 2.1.2.-
   ATP + Formate + N1-(5-Phospho-D-ribosyl)glycinamide -> ADP + N2-Formyl-N1-(5-phospho-D-ribosyl)glycinamide + H+ + phosphate  (cytoplasm)
   Genes: J053_RS25320 or WP_004151450.1

13. Insosine Kinase, EC 2.7.1.73
   ATP + Inosine -> ADP + H+ + IMP  (cytoplasm)
   Genes: J053_RS03180

Subsystem: Purine synthesis